Organism: Saccharomyces cerevisiae S288C
Source: YMDB

## Reactions of these enzymes among the pathway's metabolites
1. PA(15:0/15:1(9Z)) + Hydrogen Ion + Cytidine triphosphate => Pyrophosphate + CDP-DG(15:0/15:1(9Z)); enzyme: Phosphatidate cytidylyltransferase (CDS1), Phosphatidate cytidylyltransferase, mitochondrial (TAM41)
2. CDP-DG(15:0/15:1(9Z)) + Glycerol 3-phosphate => PGP(15:0/15:1(9Z)) + Hydrogen Ion + Cytidine monophosphate; enzyme: CDP-diacylglycerol--glycerol-3-phosphate 3-phosphatidyltransferase (PGS1)
3. PGP(15:0/15:1(9Z)) + Water => Phosphate + PG(15:0/15:1(9Z)); enzyme: Phosphatidylglycerophosphatase GEP4, mitochondrial (GEP4)
4. PG(15:0/15:1(9Z)) + CDP-DG(16:0/16:0) => Cytidine monophosphate + Hydrogen Ion + CL(15:0/15:1(9Z)/16:1(11Z)/22:1(11Z)); enzyme: Cardiolipin synthase (CRD1)
5. CL(15:0/15:1(9Z)/16:1(11Z)/22:1(11Z)) => 1-MLCL(0:0/16:0/16:0/16:0); enzyme: Cld1p (N1P9W4)
6. 2-MLCL(16:0/16:0/16:0/0:0) => CL(15:0/15:1(9Z)/16:1(11Z)/22:1(11Z)); enzyme: Taz1p (N1NWI7)

## Proteins
Probable 1-acyl-sn-glycerol-3-phosphate acyltransferase (SLC1, YDL052C, P33333); Glycerol-3-phosphate O-acyltransferase 1 (GPT1, YBL011W, P32784); Glycerol-3-phosphate O-acyltransferase 2 (GPT2, YKR067W, P36148); Lysophospholipid acyltransferase (ALE1, YOR175C, Q08548); CDP-diacylglycerol--glycerol-3-phosphate 3-phosphatidyltransferase (PGS1, YCL004W, P25578); Phosphatidate cytidylyltransferase (CDS1, YBR029C, P38221); Cardiolipin synthase (CRD1, YDL142C, Q07560); Lipase 5 (TGL5, YOR081C, Q12043); Lipase 4 (TGL4, YKR089C, P36165); Phosphatidylglycerophosphatase GEP4, mitochondrial (GEP4, YHR100C, P38812); Taz1p (N1NWI7); Cld1p (N1P9W4); Mitochondrial distribution and morphology protein 35 (MDM35, YKL053C-A, O60200); Mitochondrial distribution and morphology protein 10 (MDM10, YAL010C, P18409); Maintenance of mitochondrial morphology protein 1 (MMM1, YLL006W, P41800); Mitochondrial distribution and morphology protein 34 (MDM34, YGL219C, P53083); Phosphatidate cytidylyltransferase, mitochondrial (TAM41, YGR046W, P53230); Protein UPS1, mitochondrial (UPS1, YLR193C, Q05776); Lysophosphatidic acid:oleoyl-CoA acyltransferase 1 (LOA1, YPR139C, Q06508); Mitochondrial distribution and morphology protein 12 (MDM12, YOL009C, Q92328)

## Metabolites
Coenzyme A; Glycerol 3-phosphate; Pyrophosphate; LPA(16:0/0:0); Cytidine triphosphate; Palmityl-CoA; Dihydroxyacetone phosphate; Cytidine monophosphate; NADPH; NADP; hexadec-2-enoyl-CoA; palmitoyl-CoA; hydron; water; phosphate; PA(16:0/16:1(9Z)); CL(15:0/15:1(9Z)/16:1(11Z)/22:1(11Z)); 1-MLCL(0:0/16:0/16:0/16:0); 2-MLCL(16:0/16:0/16:0/0:0); CDP-DG(15:0/15:1(9Z)); CDP-DG(16:0/16:0); PA(15:0/15:1(9Z)); PGP(15:0/15:1(9Z)); PG(15:0/15:1(9Z)); Glycerone phosphate

Pathway: Cardiolipin Biosynthesis CL(15:0/15:1(9Z)/16:1(11Z)/22:1(11Z)) (PW011662)